One subsystem of Lreu_LR19 (Lactobacillus_reuteri_MM41A_GEM), a genome-scale metabolic model of Limosilactobacillus reuteri: 7 reactions and 11 genes.
The model file names no subsystems; reactions are grouped by the subsystem or pathway that their identifiers have in BiGG, VMH, KEGG or MetaCyc, so a group may be only a fragment of its pathway.

1. Alanine racemase, EC 5.1.1.1
   L-Alanine ⇌ D-Alanine  (cytosol)
   Genes: DKZ27_04925 or b4053_missing

2. L-alanine transaminase, EC 2.6.1.2
   2-Oxoglutarate + L-Alanine ⇌ L-Glutamate + Pyruvate  (cytosol)
   Genes: b2290_missing or DKZ27_06770

3. aspartate transaminase, EC 2.6.1.1
   2-Oxoglutarate + L-Aspartate ⇌ L-Glutamate + Oxaloacetate  (cytosol)
   Genes: DKZ27_06770

4. Aspartate racemase, EC 5.1.1.13
   D-Aspartate ⇌ L-Aspartate  (cytosol)
   Genes: DKZ27_00745

5. Asparagine synthase (glutamine-hydrolysing), EC 6.3.5.4
   L-Aspartate + ATP + L-Glutamine + H2O → AMP + L-Asparagine + L-Glutamate + H+ + Diphosphate  (cytosol)
   Genes: (LLMG_RS01910_missing or DKZ27_05785) or (DKZ27_05785 or lp_3085_missing)

6. L-asparaginase, EC 3.5.1.1, 3.5.1.38, 3.5.5.4
   L-Asparagine + H2O → L-Aspartate + Ammonium  (cytosol)
   Genes: DKZ27_07645 or b0828_missing

7. Asparagine synthetase, EC 6.3.1.1, 6.3.5.4
   L-Aspartate + ATP + Ammonium → AMP + L-Asparagine + H+ + Diphosphate  (cytosol)
   Genes: DKZ27_07545 or DKZ27_05785

Subsystem: Alanine and Aspartate Metabolism